Pyruvate metabolism in an organism or community that the file does not name
Subsystem of allOutput (diCenzo-GC/S_meliloti_pSymA_swapping), a genome-scale metabolic model of an organism or community that the file does not name. It holds 10 reactions and 18 genes.
The model file names no subsystems; reactions are grouped by the subsystem or pathway that their identifiers have in BiGG, VMH, KEGG or MetaCyc, so a group may be only a fragment of its pathway.

1. Acetyl phosphate phosphohydrolase (rxn00227_c0), EC 3.6.1.7
   H2O + Acetylphosphate → 2 H+ + Phosphate + Acetate  (cytosol)
   Genes: Annotated_BL225C.CDS.6804

2. L-Malate glyoxylate-lyase (CoA-acetylating) (rxn00330_c0), EC 2.3.3.9, 4.1.3.2
   H2O + Acetyl-CoA + Glyoxalate → CoA + H+ + L-Malate  (cytosol)
   Genes: Annotated_BL225C.CDS.10304

3. (S)-Malate:NADP+ oxidoreductase(oxaloacetate-decarboxylating) (rxn00159_c0), EC 1.1.1.38, 1.1.1.39
   NAD + L-Malate → NADH + Pyruvate + CO2  (cytosol)
   Genes: Annotated_BL225C.CDS.8723

4. (R)-Lactate:ferricytochrome-c 2-oxidoreductase (rxn00146), EC 1.1.2.4
   D-Lactate + Cytochrome c3+ ⇌ H+ + Pyruvate + Cytochrome c2+  (cytosol)
   Genes: Annotated_BL225C.CDS.9092

5. (S)-Lactate:ferricytochrome-c 2-oxidoreductase (rxn00145_c0), EC 1.1.2.3
   2 Cytochrome c3+ + L-Lactate ⇌ 2 H+ + Pyruvate + 2 Cytochrome c2+  (cytosol)
   Genes: Annotated_BL225C.CDS.9251 or Annotated_BL225C.CDS.7234 or Annotated_BL225C.CDS.12259

6. ATP:pyruvate,orthophosphate phosphotransferase (rxn00151_c0), EC 2.7.9.1
   H+ + Phosphate + ATP + Pyruvate ⇌ PPi + AMP + Phosphoenolpyruvate  (cytosol)
   Genes: Annotated_BL225C.CDS.7690

7. (S)-Malate:NADP+ oxidoreductase(oxaloacetate-decarboxylating) (rxn00161_c0), EC 1.1.1.40
   NADP + L-Malate → NADPH + Pyruvate + CO2  (cytosol)
   Genes: Annotated_BL225C.CDS.7175

8. (S)-lactaldehyde:NAD+ oxidoreductase (rxn01053_c0), EC 1.2.1.-, 1.2.1.21, 1.2.1.22
   NAD + H2O + L-Lactaldehyde ⇌ NADH + 2 H+ + L-Lactate  (cytosol)
   Genes: ((Annotated_BL225C.CDS.10192 or Annotated_BL225C.CDS.12216) or (Annotated_BL225C.CDS.7378 and Annotated_BL225C.CDS.7378)) or ((Annotated_BL225C.CDS.3971 or Annotated_BL225C.CDS.12091))

9. S-(2-Hydroxyacyl)glutathione hydrolase (rxn01274_c0), EC 3.1.2.6
   H2O + (R)-S-Lactoylglutathione → GSH + H+ + D-Lactate  (cytosol)
   Genes: Annotated_BL225C.CDS.9627 or Annotated_BL225C.CDS.12286 or Annotated_BL225C.CDS.12285

10. S Lactoylglutathione methylglyoxal lyase isomerizing (rxn01834_c0), EC 4.4.1.5
   (R)-S-Lactoylglutathione ⇌ GSH + 2-Oxopropanal  (cytosol)
   Genes: Annotated_BL225C.CDS.8606

Genes: Annotated_BL225C.CDS.9092, Annotated_BL225C.CDS.9251, Annotated_BL225C.CDS.7234, Annotated_BL225C.CDS.12259, Annotated_BL225C.CDS.7690, Annotated_BL225C.CDS.8723, Annotated_BL225C.CDS.7175, Annotated_BL225C.CDS.6804, Annotated_BL225C.CDS.10304, Annotated_BL225C.CDS.10192, Annotated_BL225C.CDS.12216, Annotated_BL225C.CDS.7378, Annotated_BL225C.CDS.3971, Annotated_BL225C.CDS.12091, Annotated_BL225C.CDS.9627, Annotated_BL225C.CDS.12286, Annotated_BL225C.CDS.12285, Annotated_BL225C.CDS.8606